# Biosynthesis of amino acids - Hydrogenimonas thermophila
KEGG pathway htm01230
Organism: Hydrogenimonas thermophila (Prokaryotes > Bacteria > Campylobacterota > Hydrogenimonas)
Projected from a reference pathway through KEGG orthologs, so not all of it need apply to this organism.
Class: Pathway map

[Valine/isoleucine biosynthesis, pyruvate => valine / 2-oxobutanoate => isoleucine (module M00019, complete in this genome)]
1. Pyruvate => (S)-2-Acetolactate. (S)-2-Acetolactate + CO2 <=> 2 Pyruvate (R00226, EC 2.2.1.6). Catalysed by acetolactate synthase I/II/III large subunit: RZR91_05540; acetolactate synthase I/III small subunit: ilvN (RZR91_05545).
2. (S)-2-Acetolactate <=> 3-Hydroxy-3-methyl-2-oxobutanoic acid (R05071, EC 1.1.1.86). Catalysed by ketol-acid reductoisomerase: ilvC (RZR91_05060).
3. 3-Hydroxy-3-methyl-2-oxobutanoic acid => (R)-2,3-Dihydroxy-3-methylbutanoate. (R)-2,3-Dihydroxy-3-methylbutanoate + NADP+ <=> 3-Hydroxy-3-methyl-2-oxobutanoic acid + NADPH + H+ (R04440, EC 1.1.1.86). Catalysed by ketol-acid reductoisomerase: ilvC.
- Alternative to steps 2-3: (S)-2-Acetolactate => (R)-2,3-Dihydroxy-3-methylbutanoate. (R)-2,3-Dihydroxy-3-methylbutanoate + NADP+ <=> (S)-2-Acetolactate + NADPH + H+ (R04439, EC 1.1.1.86). Catalysed by ketol-acid reductoisomerase: ilvC.
4. (R)-2,3-Dihydroxy-3-methylbutanoate => 3-Methyl-2-oxobutanoic acid. (R)-2,3-Dihydroxy-3-methylbutanoate <=> 3-Methyl-2-oxobutanoic acid + H2O (R04441, EC 4.2.1.9). Catalysed by dihydroxy-acid dehydratase: ilvD (RZR91_00695).
5. 3-Methyl-2-oxobutanoic acid <=> L-Valine. L-Valine + 2-Oxoglutarate <=> 3-Methyl-2-oxobutanoic acid + L-Glutamate (R01214, EC 2.6.1.42). Catalysed by branched-chain amino acid aminotransferase: RZR91_11335.
6. New starting compound: 2-Oxobutanoate => (S)-2-Aceto-2-hydroxybutanoate. Pyruvate + 2-Oxobutanoate <=> (S)-2-Aceto-2-hydroxybutanoate + CO2 (R08648, EC 2.2.1.6). Catalysed by acetolactate synthase I/II/III large subunit: RZR91_05540; acetolactate synthase I/III small subunit: ilvN.
7. (S)-2-Aceto-2-hydroxybutanoate <=> (R)-3-Hydroxy-3-methyl-2-oxopentanoate (R05069, EC 1.1.1.86). Catalysed by ketol-acid reductoisomerase: ilvC.
8. (R)-3-Hydroxy-3-methyl-2-oxopentanoate => (R)-2,3-Dihydroxy-3-methylpentanoate. (R)-2,3-Dihydroxy-3-methylpentanoate + NADP+ <=> (R)-3-Hydroxy-3-methyl-2-oxopentanoate + NADPH + H+ (R05068, EC 1.1.1.86). Catalysed by ketol-acid reductoisomerase: ilvC.
9. (R)-2,3-Dihydroxy-3-methylpentanoate => (S)-3-Methyl-2-oxopentanoic acid. (R)-2,3-Dihydroxy-3-methylpentanoate <=> (S)-3-Methyl-2-oxopentanoic acid + H2O (R05070, EC 4.2.1.9). Catalysed by dihydroxy-acid dehydratase: ilvD.
10. (S)-3-Methyl-2-oxopentanoic acid <=> L-Isoleucine. L-Isoleucine + 2-Oxoglutarate <=> (S)-3-Methyl-2-oxopentanoic acid + L-Glutamate (R02199, EC 2.6.1.42). Catalysed by branched-chain amino acid aminotransferase: RZR91_11335.

[Lysine biosynthesis, succinyl-DAP pathway, aspartate => lysine (module M00016, complete in this genome)]
1. L-Aspartate => 4-Phospho-L-aspartate. ATP + L-Aspartate <=> ADP + 4-Phospho-L-aspartate (R00480, EC 2.7.2.4). Catalysed by aspartate kinase: RZR91_05120.
2. 4-Phospho-L-aspartate => L-Aspartate 4-semialdehyde. L-Aspartate 4-semialdehyde + Orthophosphate + NADP+ <=> 4-Phospho-L-aspartate + NADPH + H+ (R02291, EC 1.2.1.11). Catalysed by aspartate-semialdehyde dehydrogenase: RZR91_02535.
3. L-Aspartate 4-semialdehyde => (2S,4S)-4-Hydroxy-2,3,4,5-tetrahydrodipicolinate. L-Aspartate 4-semialdehyde + Pyruvate <=> (2S,4S)-4-Hydroxy-2,3,4,5-tetrahydrodipicolinate + H2O (R10147, EC 4.3.3.7). Catalysed by 4-hydroxy-tetrahydrodipicolinate synthase: dapA (RZR91_07605).
4. (2S,4S)-4-Hydroxy-2,3,4,5-tetrahydrodipicolinate => 2,3,4,5-Tetrahydrodipicolinate. 2,3,4,5-Tetrahydrodipicolinate + NAD+ + H2O <=> (2S,4S)-4-Hydroxy-2,3,4,5-tetrahydrodipicolinate + NADH + H+ (R04198, EC 1.17.1.8). Catalysed by 4-hydroxy-tetrahydrodipicolinate reductase: dapB (RZR91_11370). Alternatively: 2,3,4,5-Tetrahydrodipicolinate + NADP+ + H2O <=> (2S,4S)-4-Hydroxy-2,3,4,5-tetrahydrodipicolinate + NADPH + H+ (R04199, EC 1.17.1.8). Catalysed by 4-hydroxy-tetrahydrodipicolinate reductase: dapB.
5. 2,3,4,5-Tetrahydrodipicolinate => N-Succinyl-2-L-amino-6-oxoheptanedioate. Succinyl-CoA + 2,3,4,5-Tetrahydrodipicolinate + H2O <=> CoA + N-Succinyl-2-L-amino-6-oxoheptanedioate (R04365, EC 2.3.1.117). Catalysed by 2,3,4,5-tetrahydropyridine-2,6-dicarboxylate N-succinyltransferase: RZR91_05970.
6. N-Succinyl-2-L-amino-6-oxoheptanedioate => N-Succinyl-LL-2,6-diaminoheptanedioate. N-Succinyl-LL-2,6-diaminoheptanedioate + 2-Oxoglutarate <=> N-Succinyl-2-L-amino-6-oxoheptanedioate + L-Glutamate (R04475, EC 2.6.1.17). Catalysed by acetylornithine/N-succinyldiaminopimelate aminotransferase: RZR91_07045.
7. N-Succinyl-LL-2,6-diaminoheptanedioate => LL-2,6-Diaminoheptanedioate. N-Succinyl-LL-2,6-diaminoheptanedioate + H2O <=> Succinate + LL-2,6-Diaminoheptanedioate (R02734, EC 3.5.1.18). Catalysed by succinyl-diaminopimelate desuccinylase: dapE (RZR91_04430).
8. LL-2,6-Diaminoheptanedioate <=> meso-2,6-Diaminoheptanedioate (R02735, EC 5.1.1.7). Catalysed by diaminopimelate epimerase: dapF (RZR91_12390).
9. meso-2,6-Diaminoheptanedioate => L-Lysine. meso-2,6-Diaminoheptanedioate <=> L-Lysine + CO2 (R00451, EC 4.1.1.20). Catalysed by diaminopimelate decarboxylase: lysA (RZR91_02145).

[Histidine biosynthesis, PRPP => histidine (module M00026, complete in this genome)]
1. 5-Phospho-alpha-D-ribose 1-diphosphate => 1-(5-Phospho-D-ribosyl)-ATP. 1-(5-Phospho-D-ribosyl)-ATP + Diphosphate <=> ATP + 5-Phospho-alpha-D-ribose 1-diphosphate (R01071, EC 2.4.2.17). Catalysed by ATP phosphoribosyltransferase: hisG (RZR91_05020).
2. 1-(5-Phospho-D-ribosyl)-ATP => Phosphoribosyl-AMP. 1-(5-Phospho-D-ribosyl)-ATP + H2O <=> Phosphoribosyl-AMP + Diphosphate (R04035, EC 3.6.1.31). Catalysed by phosphoribosyl-AMP cyclohydrolase / phosphoribosyl-ATP pyrophosphohydrolase: hisIE (RZR91_11345).
3. Phosphoribosyl-AMP => 5-(5-Phospho-D-ribosylaminoformimino)-1-(5-phosphoribosyl)-imidazole-4-carboxamide. Phosphoribosyl-AMP + H2O <=> 5-(5-Phospho-D-ribosylaminoformimino)-1-(5-phosphoribosyl)-imidazole-4-carboxamide (R04037, EC 3.5.4.19). Catalysed by phosphoribosyl-AMP cyclohydrolase / phosphoribosyl-ATP pyrophosphohydrolase: hisIE.
4. 5-(5-Phospho-D-ribosylaminoformimino)-1-(5-phosphoribosyl)-imidazole-4-carboxamide <=> N-(5'-Phospho-D-1'-ribulosylformimino)-5-amino-1-(5''-phospho-D-ribosyl)-4-imidazolecarboxamide (R04640, EC 5.3.1.16). Catalysed by phosphoribosylformimino-5-aminoimidazole carboxamide ribotide isomerase: hisA (RZR91_03180).
5. N-(5'-Phospho-D-1'-ribulosylformimino)-5-amino-1-(5''-phospho-D-ribosyl)-4-imidazolecarboxamide => D-erythro-1-(Imidazol-4-yl)glycerol 3-phosphate. N-(5'-Phospho-D-1'-ribulosylformimino)-5-amino-1-(5''-phospho-D-ribosyl)-4-imidazolecarboxamide + L-Glutamine <=> D-erythro-1-(Imidazol-4-yl)glycerol 3-phosphate + 1-(5'-Phosphoribosyl)-5-amino-4-imidazolecarboxamide + L-Glutamate (R04558, EC 4.3.2.10). Catalysed by imidazole glycerol-phosphate synthase subunit HisF: hisF (RZR91_12775); imidazole glycerol-phosphate synthase subunit HisH: hisH (RZR91_03175).
6. D-erythro-1-(Imidazol-4-yl)glycerol 3-phosphate => 3-(Imidazol-4-yl)-2-oxopropyl phosphate. D-erythro-1-(Imidazol-4-yl)glycerol 3-phosphate <=> 3-(Imidazol-4-yl)-2-oxopropyl phosphate + H2O (R03457, EC 4.2.1.19). Catalysed by imidazoleglycerol-phosphate dehydratase: hisB (RZR91_09200).
7. 3-(Imidazol-4-yl)-2-oxopropyl phosphate => L-Histidinol phosphate. L-Histidinol phosphate + 2-Oxoglutarate <=> 3-(Imidazol-4-yl)-2-oxopropyl phosphate + L-Glutamate (R03243, EC 2.6.1.9). Catalysed by histidinol-phosphate aminotransferase: hisC (RZR91_02160).
8. L-Histidinol phosphate => L-Histidinol. L-Histidinol phosphate + H2O <=> L-Histidinol + Orthophosphate (R03013, EC 3.1.3.15). Catalysed by histidinol-phosphatase (PHP family): RZR91_10600.
9. L-Histidinol => L-Histidinal. L-Histidinol + NAD+ <=> L-Histidinal + NADH + H+ (R03012, EC 1.1.1.23). Catalysed by histidinol dehydrogenase: hisD (RZR91_09960).
10. L-Histidinal => L-Histidine. L-Histidinal + H2O + NAD+ <=> L-Histidine + NADH + H+ (R01163, EC 1.1.1.23). Catalysed by histidinol dehydrogenase: hisD.

[Shikimate pathway, phosphoenolpyruvate + erythrose-4P => chorismate (module M00022, complete in this genome)]
1. Phosphoenolpyruvate + D-Erythrose 4-phosphate => 2-Dehydro-3-deoxy-D-arabino-heptonate 7-phosphate. Phosphoenolpyruvate + D-Erythrose 4-phosphate + H2O <=> 2-Dehydro-3-deoxy-D-arabino-heptonate 7-phosphate + Orthophosphate (R01826, EC 2.5.1.54). Catalysed by 3-deoxy-7-phosphoheptulonate synthase: RZR91_04985.
2. 2-Dehydro-3-deoxy-D-arabino-heptonate 7-phosphate => 3-Dehydroquinate. 2-Dehydro-3-deoxy-D-arabino-heptonate 7-phosphate <=> 3-Dehydroquinate + Orthophosphate (R03083, EC 4.2.3.4). Catalysed by 3-dehydroquinate synthase: aroB (RZR91_08515).
3. 3-Dehydroquinate => 3-Dehydroshikimate. 3-Dehydroquinate <=> 3-Dehydroshikimate + H2O (R03084, EC 4.2.1.10). Catalysed by 3-dehydroquinate dehydratase II: aroQ (RZR91_02450).
4. 3-Dehydroshikimate => Shikimate. Shikimate + NADP+ <=> 3-Dehydroshikimate + NADPH + H+ (R02413, EC 1.1.1.25). Catalysed by shikimate dehydrogenase: RZR91_04940.
5. Shikimate => Shikimate 3-phosphate. ATP + Shikimate <=> ADP + Shikimate 3-phosphate (R02412, EC 2.7.1.71). Catalysed by shikimate kinase: RZR91_00420, RZR91_09395.
6. Shikimate 3-phosphate => 5-O-(1-Carboxyvinyl)-3-phosphoshikimate. Phosphoenolpyruvate + Shikimate 3-phosphate <=> Orthophosphate + 5-O-(1-Carboxyvinyl)-3-phosphoshikimate (R03460, EC 2.5.1.19). Catalysed by 3-phosphoshikimate 1-carboxyvinyltransferase: aroA (RZR91_09455).
7. 5-O-(1-Carboxyvinyl)-3-phosphoshikimate => Chorismate. 5-O-(1-Carboxyvinyl)-3-phosphoshikimate <=> Chorismate + Orthophosphate (R01714, EC 4.2.3.5). Catalysed by chorismate synthase: aroC (RZR91_00060).

[Tryptophan biosynthesis, chorismate => tryptophan (module M00023, complete in this genome)]
1. Chorismate => Anthranilate. Chorismate + Ammonia <=> Anthranilate + Pyruvate + H2O (R00985, EC 4.1.3.27). Catalysed by anthranilate synthase component I: RZR91_04945; anthranilate synthase component II: RZR91_09530. Alternatively: Chorismate + L-Glutamine <=> Anthranilate + Pyruvate + L-Glutamate (R00986, EC 4.1.3.27). Catalysed by anthranilate synthase component I: RZR91_04945; anthranilate synthase component II: RZR91_09530.
2. Anthranilate => N-(5-Phospho-D-ribosyl)anthranilate. N-(5-Phospho-D-ribosyl)anthranilate + Diphosphate <=> Anthranilate + 5-Phospho-alpha-D-ribose 1-diphosphate (R01073, EC 2.4.2.18). Catalysed by anthranilate phosphoribosyltransferase: trpD (RZR91_06265).
3. N-(5-Phospho-D-ribosyl)anthranilate <=> 1-(2-Carboxyphenylamino)-1-deoxy-D-ribulose 5-phosphate (R03509, EC 5.3.1.24). Catalysed by phosphoribosylanthranilate isomerase: RZR91_01720.
4. 1-(2-Carboxyphenylamino)-1-deoxy-D-ribulose 5-phosphate => Indoleglycerol phosphate. 1-(2-Carboxyphenylamino)-1-deoxy-D-ribulose 5-phosphate <=> Indoleglycerol phosphate + CO2 + H2O (R03508, EC 4.1.1.48). Catalysed by indole-3-glycerol phosphate synthase: trpC (RZR91_07280).
5. Indoleglycerol phosphate => L-Tryptophan. L-Serine + Indoleglycerol phosphate <=> L-Tryptophan + D-Glyceraldehyde 3-phosphate + H2O (R02722, EC 4.2.1.20). Catalysed by tryptophan synthase alpha chain: trpA (RZR91_10240); tryptophan synthase beta chain: trpB (RZR91_06105), trpB (RZR91_09020).

[Threonine biosynthesis, aspartate => homoserine => threonine (module M00018, complete in this genome)]
1. L-Aspartate => 4-Phospho-L-aspartate. Reaction R00480 (RZR91_05120), as in step 1 of module M00016.
2. 4-Phospho-L-aspartate => L-Aspartate 4-semialdehyde. Reaction R02291 (RZR91_02535), as in step 2 of module M00016.
3. L-Aspartate 4-semialdehyde => L-Homoserine. L-Homoserine + NAD+ <=> L-Aspartate 4-semialdehyde + NADH + H+ (R01773, EC 1.1.1.3). Catalysed by homoserine dehydrogenase: RZR91_11405. Alternatively: L-Homoserine + NADP+ <=> L-Aspartate 4-semialdehyde + NADPH + H+ (R01775, EC 1.1.1.3). Catalysed by homoserine dehydrogenase: RZR91_11405.
4. L-Homoserine => O-Phospho-L-homoserine. ATP + L-Homoserine <=> ADP + O-Phospho-L-homoserine (R01771, EC 2.7.1.39). Catalysed by homoserine kinase: thrB (RZR91_02365); homoserine kinase type II: RZR91_07500.
5. O-Phospho-L-homoserine => L-Threonine. O-Phospho-L-homoserine + H2O <=> L-Threonine + Orthophosphate (R01466, EC 4.2.3.1). Catalysed by threonine synthase: thrC (RZR91_05810).

[Ornithine biosynthesis, glutamate => ornithine (module M00028, complete in this genome)]
1. L-Glutamate => N-Acetyl-L-glutamate. Acetyl-CoA + L-Glutamate <=> CoA + N-Acetyl-L-glutamate (R00259, EC 2.3.1.1). Catalysed by amino-acid N-acetyltransferase: RZR91_09175; glutamate N-acetyltransferase / amino-acid N-acetyltransferase: argJ (RZR91_01695).
2. N-Acetyl-L-glutamate => N-Acetyl-L-glutamate 5-phosphate. ATP + N-Acetyl-L-glutamate <=> ADP + N-Acetyl-L-glutamate 5-phosphate (R02649, EC 2.7.2.8). Catalysed by acetylglutamate kinase: argB (RZR91_05800).
3. N-Acetyl-L-glutamate 5-phosphate => N-Acetyl-L-glutamate 5-semialdehyde. N-Acetyl-L-glutamate 5-semialdehyde + Orthophosphate + NADP+ <=> N-Acetyl-L-glutamate 5-phosphate + NADPH + H+ (R03443, EC 1.2.1.38). Catalysed by N-acetyl-gamma-glutamyl-phosphate reductase: argC (RZR91_03470).
4. N-Acetyl-L-glutamate 5-semialdehyde => N-Acetylornithine. N-Acetylornithine + 2-Oxoglutarate <=> N-Acetyl-L-glutamate 5-semialdehyde + L-Glutamate (R02283, EC 2.6.1.11). Catalysed by acetylornithine/N-succinyldiaminopimelate aminotransferase: RZR91_07045.
5. N-Acetylornithine => L-Ornithine. N-Acetylornithine + L-Glutamate <=> L-Ornithine + N-Acetyl-L-glutamate (R02282, EC 2.3.1.35). Catalysed by glutamate N-acetyltransferase / amino-acid N-acetyltransferase: argJ.

[Pentose phosphate pathway, non-oxidative phase, fructose-6P => ribose-5P (module M00007, complete in this genome)]
1. D-Fructose 6-phosphate + D-Glyceraldehyde 3-phosphate <=> D-Erythrose 4-phosphate + D-Xylulose 5-phosphate (R01067, EC 2.2.1.1). Catalysed by transketolase: tkt (RZR91_11620).
2. D-Erythrose 4-phosphate + D-Fructose 6-phosphate <=> Sedoheptulose 7-phosphate + D-Glyceraldehyde 3-phosphate. Sedoheptulose 7-phosphate + D-Glyceraldehyde 3-phosphate <=> D-Erythrose 4-phosphate + D-Fructose 6-phosphate (R08575, EC 2.2.1.2). Catalysed by transaldolase: RZR91_02120.
3. Sedoheptulose 7-phosphate + D-Glyceraldehyde 3-phosphate <=> D-Ribose 5-phosphate + D-Xylulose 5-phosphate (R01641, EC 2.2.1.1). Catalysed by transketolase: tkt.
4. D-Xylulose 5-phosphate <=> D-Ribulose 5-phosphate. D-Ribulose 5-phosphate <=> D-Xylulose 5-phosphate (R01529, EC 5.1.3.1). Catalysed by ribulose-phosphate 3-epimerase: rpe (RZR91_01715).
5. D-Ribulose 5-phosphate <=> D-Ribose 5-phosphate. D-Ribose 5-phosphate <=> D-Ribulose 5-phosphate (R01056, EC 5.3.1.6). Catalysed by ribose 5-phosphate isomerase B: rpiB (RZR91_09005).

[Proline biosynthesis, glutamate => proline (module M00015, complete in this genome)]
1. L-Glutamate => L-Glutamyl 5-phosphate. ATP + L-Glutamate <=> ADP + L-Glutamyl 5-phosphate (R00239, EC 2.7.2.11). Catalysed by glutamate 5-kinase: proB (RZR91_04460).
2. L-Glutamyl 5-phosphate => L-Glutamate 5-semialdehyde. L-Glutamate 5-semialdehyde + Orthophosphate + NADP+ <=> L-Glutamyl 5-phosphate + NADPH + H+ (R03313, EC 1.2.1.41). Catalysed by glutamate-5-semialdehyde dehydrogenase: RZR91_06335.
3. L-Glutamate 5-semialdehyde => (S)-1-Pyrroline-5-carboxylate. L-Glutamate 5-semialdehyde <=> (S)-1-Pyrroline-5-carboxylate + H2O (R03314). Non-enzymatic.
4. (S)-1-Pyrroline-5-carboxylate => L-Proline. L-Proline + NADP+ <=> (S)-1-Pyrroline-5-carboxylate + NADPH + H+ (R01251, EC 1.5.1.2). Catalysed by pyrroline-5-carboxylate reductase: RZR91_03335.

[Arginine biosynthesis, ornithine => arginine (module M00844, complete in this genome)]
1. Carbamoyl phosphate + L-Ornithine => L-Citrulline. Carbamoyl phosphate + L-Ornithine <=> Orthophosphate + L-Citrulline (R01398, EC 2.1.3.3). Catalysed by ornithine carbamoyltransferase: argF (RZR91_10325).
2. L-Citrulline + L-Aspartate => N-(L-Arginino)succinate. ATP + L-Citrulline + L-Aspartate <=> AMP + Diphosphate + N-(L-Arginino)succinate (R01954, EC 6.3.4.5). Catalysed by argininosuccinate synthase: RZR91_07360.
3. N-(L-Arginino)succinate => L-Arginine + Fumarate. N-(L-Arginino)succinate <=> Fumarate + L-Arginine (R01086, EC 4.3.2.1). Catalysed by argininosuccinate lyase: argH (RZR91_09475).

[Cysteine biosynthesis, serine => cysteine (module M00021, complete in this genome)]
1. L-Serine => O-Acetyl-L-serine. L-Serine + Acetyl-CoA <=> O-Acetyl-L-serine + CoA (R00586, EC 2.3.1.30). Catalysed by serine O-acetyltransferase: cysE (RZR91_06835).
2. O-Acetyl-L-serine + Hydrogen sulfide => L-Cysteine. O-Acetyl-L-serine + Hydrogen sulfide <=> L-Cysteine + Acetate (R00897, EC 2.5.1.47). Catalysed by cysteine synthase: cysK (RZR91_01770), cysK (RZR91_06045).

[Methionine biosynthesis, aspartate => homoserine => methionine (module M00017, partly present)]
1. L-Aspartate => 4-Phospho-L-aspartate. Reaction R00480 (RZR91_05120), as in step 1 of module M00016.
2. 4-Phospho-L-aspartate => L-Aspartate 4-semialdehyde. Reaction R02291 (RZR91_02535), as in step 2 of module M00016.
3. L-Aspartate 4-semialdehyde => L-Homoserine. Reaction R01773 (RZR91_11405), as in step 3 of module M00018. Alternatively: Reaction R01775 (RZR91_11405), as in step 3 of module M00018.
4. L-Homoserine => O-Succinyl-L-homoserine. Succinyl-CoA + L-Homoserine <=> CoA + O-Succinyl-L-homoserine (R01777, EC 2.3.1.46). Catalysed by homoserine O-acetyltransferase/O-succinyltransferase: RZR91_09895.
5. O-Succinyl-L-homoserine => L-Cystathionine. Reaction R03260. No gene is listed for this step.
6. From the product of step 3: L-Homoserine => O-Phospho-L-homoserine. Reaction R01771 (thrB, RZR91_07500), as in step 4 of module M00018.
7. O-Phospho-L-homoserine => L-Cystathionine. Reaction R13363. No gene is listed for this step.
8. L-Cystathionine => L-Homocysteine. L-Cystathionine + H2O <=> L-Homocysteine + Ammonia + Pyruvate (R01286, EC 4.4.1.13). Catalysed by cysteine-S-conjugate beta-lyase: RZR91_03780.
9. L-Homocysteine => L-Methionine. 5-Methyltetrahydrofolate + L-Homocysteine <=> Tetrahydrofolate + L-Methionine (R00946, EC 2.1.1.13). Catalysed by 5-methyltetrahydrofolate--homocysteine methyltransferase: metH (RZR91_02985). Alternatively: 5-Methyltetrahydropteroyltri-L-glutamate + L-Homocysteine <=> Tetrahydropteroyltri-L-glutamate + L-Methionine (R04405, EC 2.1.1.14). Catalysed by 5-methyltetrahydropteroyltriglutamate--homocysteine methyltransferase: metE (RZR91_05565).

[Glycolysis, core module involving three-carbon compounds (module M00002, partly present)]
1. Glycerone phosphate <=> D-Glyceraldehyde 3-phosphate. D-Glyceraldehyde 3-phosphate <=> Glycerone phosphate (R01015, EC 5.3.1.1). Catalysed by triosephosphate isomerase (TIM): RZR91_11180.
2. D-Glyceraldehyde 3-phosphate <=> 3-Phospho-D-glyceroyl phosphate. D-Glyceraldehyde 3-phosphate + Orthophosphate + NAD+ <=> 3-Phospho-D-glyceroyl phosphate + NADH + H+ (R01061, EC 1.2.1.12). Catalysed by glyceraldehyde 3-phosphate dehydrogenase (phosphorylating): gap (RZR91_09355), gap (RZR91_11190).
3. 3-Phospho-D-glyceroyl phosphate <=> 3-Phospho-D-glycerate. ATP + 3-Phospho-D-glycerate <=> ADP + 3-Phospho-D-glyceroyl phosphate (R01512, EC 2.7.2.3). Catalysed by phosphoglycerate kinase: RZR91_11185.
4. 3-Phospho-D-glycerate <=> 2-Phospho-D-glycerate. 2-Phospho-D-glycerate <=> 3-Phospho-D-glycerate (R01518, EC 5.4.2.12). Catalysed by 2,3-bisphosphoglycerate-independent phosphoglycerate mutase: gpmI (RZR91_01665).
5. 2-Phospho-D-glycerate <=> Phosphoenolpyruvate. 2-Phospho-D-glycerate <=> Phosphoenolpyruvate + H2O (R00658, EC 4.2.1.11). Catalysed by enolase 1/2/3: eno (RZR91_00435).
6. Phosphoenolpyruvate => Pyruvate. Reaction R00200. No gene is listed for this step.

[Tyrosine biosynthesis, chorismate => HPP => tyrosine (module M00025, partly present)]
1. Chorismate <=> Prephenate (R01715, EC 5.4.99.5). Catalysed by chorismate mutase / prephenate dehydratase: pheA (RZR91_02155).
2. Prephenate => 3-(4-Hydroxyphenyl)pyruvate. Prephenate + NAD+ <=> 3-(4-Hydroxyphenyl)pyruvate + CO2 + NADH + H+ (R01728, EC 1.3.1.12). Catalysed by prephenate dehydrogenase: RZR91_02290.
3. 3-(4-Hydroxyphenyl)pyruvate => L-Tyrosine. L-Tyrosine + 2-Oxoglutarate <=> 3-(4-Hydroxyphenyl)pyruvate + L-Glutamate (R00734, EC 2.6.1.1, 2.6.1.9). Catalysed by aspartate aminotransferase: RZR91_05570; histidinol-phosphate aminotransferase: hisC.

[Isoleucine biosynthesis, pyruvate => 2-oxobutanoate (module M00535, partly present)]
1. Pyruvate => (R)-2-Methylmalate. Reaction R07399. No gene is listed for this step.
2. (R)-2-Methylmalate => 2-Methylmaleate. (R)-2-Methylmalate <=> 2-Methylmaleate + H2O (R03896, EC 4.2.1.35). Catalysed by 3-isopropylmalate/(R)-2-methylmalate dehydratase large subunit: leuC (RZR91_12185); 3-isopropylmalate/(R)-2-methylmalate dehydratase small subunit: RZR91_08935.
3. 2-Methylmaleate => D-erythro-3-Methylmalate. 2-Methylmaleate + H2O <=> D-erythro-3-Methylmalate (R03898, EC 4.2.1.35). Catalysed by 3-isopropylmalate/(R)-2-methylmalate dehydratase large subunit: leuC; 3-isopropylmalate/(R)-2-methylmalate dehydratase small subunit: RZR91_08935.
4. D-erythro-3-Methylmalate => 2-Oxobutanoate. 2-Oxobutanoate + CO2 + NADH + H+ <=> D-erythro-3-Methylmalate + NAD+ (R00994, EC 1.1.1.85). Catalysed by 3-isopropylmalate dehydrogenase: leuB (RZR91_08930).

[Serine biosynthesis, glycerate-3P => serine (module M00020, partly present)]
1. 3-Phospho-D-glycerate <=> 3-Phosphonooxypyruvate. 3-Phospho-D-glycerate + NAD+ <=> 3-Phosphonooxypyruvate + NADH + H+ (R01513, EC 1.1.1.95). Catalysed by D-3-phosphoglycerate dehydrogenase / 2-oxoglutarate reductase: serA (RZR91_09435).
2. 3-Phosphonooxypyruvate <=> O-Phospho-L-serine. Reaction R04173. No gene is listed for this step.
3. O-Phospho-L-serine => L-Serine. O-Phospho-L-serine + H2O <=> L-Serine + Orthophosphate (R00582, EC 3.1.3.3). Catalysed by phosphoserine phosphatase: serB (RZR91_03500).

[Formaldehyde assimilation, ribulose monophosphate pathway (module M00345, partly present)]
1. D-Ribulose 5-phosphate + Formaldehyde <=> D-arabino-Hex-3-ulose 6-phosphate. Reaction R05338. No gene is listed for this step.
2. D-arabino-Hex-3-ulose 6-phosphate <=> D-Fructose 6-phosphate. Reaction R05339. No gene is listed for this step.
3. D-Fructose 6-phosphate <=> D-Fructose 1,6-bisphosphate. ATP + D-Fructose 6-phosphate <=> ADP + D-Fructose 1,6-bisphosphate (R00756, EC 2.7.1.11). Catalysed by 6-phosphofructokinase 1: RZR91_08775.
4. D-Fructose 1,6-bisphosphate <=> D-Glyceraldehyde 3-phosphate. D-Fructose 1,6-bisphosphate <=> Glycerone phosphate + D-Glyceraldehyde 3-phosphate (R01068, EC 4.1.2.13). Catalysed by fructose-bisphosphate aldolase, class II: fbaA (RZR91_03050).

[Citrate cycle, first carbon oxidation, oxaloacetate => 2-oxoglutarate (module M00010, partly present)]
1. Oxaloacetate + Acetyl-CoA => Citrate. Reaction R00351. No gene is listed for this step.
2. Citrate => Isocitrate. Citrate <=> cis-Aconitate + H2O (R01325, EC 4.2.1.3). Catalysed by aconitate hydratase 2 / 2-methylisocitrate dehydratase: acnB (RZR91_06775). Then: Isocitrate <=> cis-Aconitate + H2O (R01900, EC 4.2.1.3). Catalysed by aconitate hydratase 2 / 2-methylisocitrate dehydratase: acnB. Alternatively: Citrate <=> Isocitrate (R01324, EC 4.2.1.3). Catalysed by aconitate hydratase 2 / 2-methylisocitrate dehydratase: acnB.
3. Isocitrate => 2-Oxoglutarate. Isocitrate + NADP+ <=> Oxalosuccinate + NADPH + H+ (R01899, EC 1.1.1.42). Catalysed by isocitrate dehydrogenase: RZR91_07130. Then: Oxalosuccinate <=> 2-Oxoglutarate + CO2 (R00268, EC 1.1.1.42). Catalysed by isocitrate dehydrogenase: RZR91_07130. Alternatively: Isocitrate + NADP+ <=> 2-Oxoglutarate + CO2 + NADPH + H+ (R00267, EC 1.1.1.42). Catalysed by isocitrate dehydrogenase: RZR91_07130.

[Further reactions]
- L-Threonine => 2-Oxobutanoate. L-Threonine <=> 2-Oxobutanoate + Ammonia (R00996, EC 4.3.1.19). Catalysed by threonine dehydratase: ilvA (RZR91_05525).
- L-Methionine => S-Adenosyl-L-methionine. Orthophosphate + Diphosphate + S-Adenosyl-L-methionine <=> ATP + L-Methionine + H2O (R00177, EC 2.5.1.6). Catalysed by S-adenosylmethionine synthetase: metK (RZR91_02190).
- S-Ribosyl-L-homocysteine => L-Homocysteine. S-Ribosyl-L-homocysteine <=> (S)-4,5-Dihydroxypentane-2,3-dione + L-Homocysteine (R01291, EC 4.4.1.21). Catalysed by S-ribosylhomocysteine lyase: luxS (RZR91_00600).
- Prephenate => Phenylpyruvate. Prephenate <=> Phenylpyruvate + H2O + CO2 (R01373, EC 4.2.1.51). Catalysed by chorismate mutase / prephenate dehydratase: pheA.
- Phenylpyruvate => L-Phenylalanine. L-Phenylalanine + 2-Oxoglutarate <=> Phenylpyruvate + L-Glutamate (R00694, EC 2.6.1.1, 2.6.1.9). Catalysed by aspartate aminotransferase: RZR91_05570; histidinol-phosphate aminotransferase: hisC.
- L-Arogenate => L-Phenylalanine. L-Arogenate <=> L-Phenylalanine + H2O + CO2 (R00691, EC 4.2.1.51). Catalysed by chorismate mutase / prephenate dehydratase: pheA.
- D-Ribose 5-phosphate => 5-Phospho-alpha-D-ribose 1-diphosphate. ATP + D-Ribose 5-phosphate <=> AMP + 5-Phospho-alpha-D-ribose 1-diphosphate (R01049, EC 2.7.6.1). Catalysed by ribose-phosphate pyrophosphokinase: RZR91_02500.
- Pyruvate => Oxaloacetate. ATP + Pyruvate + HCO3- <=> ADP + Orthophosphate + Oxaloacetate (R00344, EC 6.4.1.1). Catalysed by pyruvate carboxylase subunit A: RZR91_08750; pyruvate carboxylase subunit B: RZR91_03065.
- 3-Methyl-2-oxobutanoic acid => alpha-Isopropylmalate. alpha-Isopropylmalate + CoA <=> Acetyl-CoA + 3-Methyl-2-oxobutanoic acid + H2O (R01213, EC 2.3.3.13). Catalysed by 2-isopropylmalate synthase: RZR91_03210.
- alpha-Isopropylmalate => (2R,3S)-3-Isopropylmalate. (2R,3S)-3-Isopropylmalate <=> alpha-Isopropylmalate (R10170, EC 4.2.1.33). Catalysed by 3-isopropylmalate/(R)-2-methylmalate dehydratase large subunit: leuC; 3-isopropylmalate/(R)-2-methylmalate dehydratase small subunit: RZR91_08935.
- (2R,3S)-3-Isopropylmalate => 4-Methyl-2-oxopentanoate. (2R,3S)-3-Isopropylmalate + NAD+ <=> 4-Methyl-2-oxopentanoate + CO2 + NADH + H+ (R10052, EC 1.1.1.85). Catalysed by 3-isopropylmalate dehydrogenase: leuB.
- L-Aspartate <=> Oxaloacetate. L-Aspartate + 2-Oxoglutarate <=> Oxaloacetate + L-Glutamate (R00355, EC 2.6.1.1). Catalysed by aspartate aminotransferase: RZR91_05570.
- L-Aspartate => L-Asparagine. ATP + L-Aspartate + L-Glutamine + H2O <=> AMP + Diphosphate + L-Asparagine + L-Glutamate (R00578, EC 6.3.5.4). Catalysed by asparagine synthase (glutamine-hydrolysing): asnB (RZR91_00230), asnB (RZR91_12685).
- L-Glutamate => L-Glutamine. ATP + L-Glutamate + Ammonia <=> ADP + Orthophosphate + L-Glutamine (R00253, EC 6.3.1.2). Catalysed by glutamine synthetase: glnA (RZR91_10605).
- L-Glutamine => L-Glutamate. 2 L-Glutamate + NADP+ <=> L-Glutamine + 2-Oxoglutarate + NADPH + H+ (R00114, EC 1.4.1.13). Catalysed by glutamate synthase (NADPH) large chain: gltB (RZR91_04845); glutamate synthase (NADPH) small chain: RZR91_04850.
- Glycine <=> L-Serine. 5,10-Methylenetetrahydrofolate + Glycine + H2O <=> Tetrahydrofolate + L-Serine (R00945, EC 2.1.2.1). Catalysed by glycine hydroxymethyltransferase: RZR91_04960.
- L-Serine => Pyruvate. L-Serine <=> Pyruvate + Ammonia (R00220, EC 4.3.1.19). Catalysed by threonine dehydratase: ilvA.
- (S)-1-Pyrroline-5-carboxylate => L-Proline. L-Proline + NAD+ <=> (S)-1-Pyrroline-5-carboxylate + NADH + H+ (R01248, EC 1.5.1.2). Catalysed by pyrroline-5-carboxylate reductase: RZR91_03335.
- O-Phospho-L-serine => L-Cysteine. O-Phospho-L-serine + Hydrogen sulfide <=> L-Cysteine + Orthophosphate (R07274, EC 2.5.1.47). Catalysed by cysteine synthase: cysK.
- L-Histidinol => L-Histidine. L-Histidinol + 2 NAD+ + H2O <=> L-Histidine + 2 NADH + 2 H+ (R01158, EC 1.1.1.23). Catalysed by histidinol dehydrogenase: hisD.
- L-Leucine <=> 4-Methyl-2-oxopentanoate. L-Leucine + 2-Oxoglutarate <=> 4-Methyl-2-oxopentanoate + L-Glutamate (R01090, EC 2.6.1.42). Catalysed by branched-chain amino acid aminotransferase: RZR91_11335.

[Modules complete in this genome]
- Valine/isoleucine biosynthesis, pyruvate => valine / 2-oxobutanoate => isoleucine (M00019)
- Cysteine biosynthesis, serine => cysteine (M00021)
- Shikimate pathway, phosphoenolpyruvate + erythrose-4P => chorismate (M00022)
- Tryptophan biosynthesis, chorismate => tryptophan (M00023)
- Histidine biosynthesis, PRPP => histidine (M00026)
- Ornithine biosynthesis, glutamate => ornithine (M00028)
- PRPP biosynthesis, ribose-5P => PRPP (M00005)
- Pentose phosphate pathway, non-oxidative phase, fructose-6P => ribose-5P (M00007)
- Proline biosynthesis, glutamate => proline (M00015)
- Lysine biosynthesis, succinyl-DAP pathway, aspartate => lysine (M00016)
- Threonine biosynthesis, aspartate => homoserine => threonine (M00018)
- Isoleucine biosynthesis, threonine => 2-oxobutanoate => isoleucine (M00570)
- Leucine biosynthesis, 2-oxoisovalerate => 2-oxoisocaproate (M00432)
- Arginine biosynthesis, ornithine => arginine (M00844)
